# De Novo Triacylglycerol Biosynthesis TG(20:0/i-20:0/18:0) (SMP0140829)

Organism: Mus musculus
Category: Metabolite Pathway / Metabolic

## Reactions among these elements
1. Dihydroxyacetone phosphate + NADH => Glycerol 3-phosphate + NAD; enzyme: Glycerol-3-phosphate dehydrogenase [NAD(+)], cytoplasmic (Gpd1)
2. Eicosanoyl-CoA + Glycerol 3-phosphate => Coenzyme A + LysoPA(20:0/0:0); enzyme: Glycerol-3-phosphate acyltransferase (Gpam)
3. LysoPA(20:0/0:0) + Isoeicosanoyl-CoA => Coenzyme A + PA(20:0/i-20:0); enzyme: 1-Acyl-sn-glycerol-3-phosphate acyltransferase (Agpat2)
4. PA(20:0/i-20:0) + Water => DG(20:0/i-20:0/0:0) + Phosphate; enzyme: Phosphatidate phosphatase (Lpin1)
5. DG(20:0/i-20:0/0:0) + Stearoyl-CoA => TG(20:0/i-20:0/18:0) + Coenzyme A; enzyme: Diacylglycerol O-acyltransferase

## Proteins
Glycerol-3-phosphate dehydrogenase [NAD(+)], cytoplasmic (Gpd1, P13707); Glycerol-3-phosphate dehydrogenase [NAD(+)], cytoplasmic (Gpd1, Q5DTS5); Glycerol-3-phosphate acyltransferase; 1-acyl-sn-glycerol-3-phosphate acyltransferase

## Genes in the diagram
Gpam, Agpat1, Lpin1, Dgat1

## Metabolites
Coenzyme A; DG(20:0/i-20:0/0:0); Dihydroxyacetone phosphate; Eicosanoyl-CoA; Glycerol 3-phosphate; Hydrogen Ion; Isoeicosanoyl-CoA; LysoPA(20:0/0:0); NAD; NADH; PA(20:0/i-20:0); Phosphate; Stearoyl-CoA; TG(20:0/i-20:0/18:0); Water

## Summary
A triglyceride (TG, triacylglycerol, TAG, or triacylglyceride) is an ester derived from glycerol and three fatty acids. Triglycerides are the main constituents of body fat in humans and other animals, as well as vegetable fat. They are also present in the blood to enable the bidirectional transference of adipose fat and blood glucose from the liver, and are a major component of human skin oils. (Wikipedia) De novo biosynthesis of triglycerides is also known as the phosphatidic acid pathway, and it is mainly associated with the liver and adipose tissue. All membrane-localized enzymes are coloured dark green in the image. First, dihydroxyacetone phosphate (or glycerone phosphate) from glycolysis is used by the cytosolic enzyme glycerol-3-phosphate dehydrogenase [NAD(+)] to synthesize sn-glycerol 3-phosphate. Second, the mitochondrial outer membrane enzyme glycerol-3-phosphate acyltransferase esterifies an acyl-group to the sn-1 position of sn-glycerol 3-phosphate to form 1-acyl-sn-glycerol 3-phosphate (lysophosphatidic acid or LPA). The next three steps are localized to the endoplasmic reticulum membrane. The enzyme 1-acyl-sn-glycerol-3-phosphate acyltransferase converts LPA into phosphatidic acid (1,2-diacyl-sn-glycerol 3-phosphate) by esterifying an acyl-group to the sn-2 position of the glycerol backbone. Next, magnesium-dependent phosphatidate phosphatase catalyzes the conversion of phosphatidic acid into diacylglycerol. Last, the enzyme diacylglycerol O-acyltransferase synthesizes triacylglycerol from diacylglycerol and a fatty acyl-CoA.

## References
PMID 3027100, PMID 3755721, PMID 3015943, PMID 1721057, PMID 16682971, PMID 16141072, PMID 9299423, PMID 14656967, PMID 15367102, PMID 11792863, PMID 11138012, PMID 9789033